2-Acyl-sn-glycero-3-phosphoglycerol (N-C14:0) metabolism (SMP0693062)

Organism: Tannerella forsythia
Category: Metabolite Pathway / Metabolic
Propagated by homology from SMP0653532

Summary
The metabolism of 1-Acyl-sn-glycero-3-phosphoethanolamine compounds represents a tightly coordinated sequence of biosynthetic and degradative processes that connect lipid metabolism with central carbon pathways such as glycolysis. The pathway typically begins with the formation of glycerol 3-phosphate, generated through the NADPH-dependent reduction of dihydroxyacetone phosphate (DHAP) by glycerol-3-phosphate dehydrogenase, linking the lipid pathway to glycolytic intermediates. This glycerol 3-phosphate then serves as a foundational scaffold for phospholipid biosynthesis. In the first acylation step, glycerol-3-phosphate acyltransferase transfers an acyl group from a corresponding acyl-CoA (such as lauroyl-, myristoyl-, or palmitoyl-CoA) to the sn-1 position, producing a lysophosphatidic acid (LysoPA) species. A second acyl chain, typically unsaturated, is added at the sn-2 position by 1-acylglycerol-3-phosphate O-acyltransferase, forming a fully acylated phosphatidic acid (PA). This PA is then activated by CDP-diglyceride synthetase using cytidine triphosphate (CTP) to yield CDP-diacylglycerol (CDP-DG), a key intermediate in the biosynthesis of phospholipids. Through the action of phosphatidylserine synthase, L-serine is incorporated to form phosphatidylserine (PS), which is subsequently decarboxylated by phosphatidylserine decarboxylase to produce phosphatidylethanolamine (PE). This PE can then undergo N-acylation of its ethanolamine headgroup, catalyzed by phospholipase A1, which transfers an additional acyl group (often saturated) from an acyl-CoA to form 1-Acyl-sn-glycero-3-phosphoethanolamine (N-acyl-PE). At this point, the N-acyl-PE molecule may function as a membrane-associated signaling or structural lipid. However, it can also be routed back into central metabolism. Glycerophosphoryl diester phosphodiesterase hydrolyzes the compound to yield 1-acyl-sn-glycerol 3-phosphate, ethanolamine, and a proton. The liberated ethanolamine is further catabolized by ethanolamine ammonia-lyase, which converts it into acetaldehyde and ammonia. Acetaldehyde is then oxidized by acetaldehyde dehydrogenase in the presence of NAD⁺ and Coenzyme A to form acetyl-CoA, a core metabolic intermediate that feeds directly into the TCA cycle or glycolysis via the acetyl-CoA.